One subsystem of 1316411.3 (emmamglass/Bacterial_Pathogens_GENRE_Database), a genome-scale metabolic model of Streptococcus sp. HSISS2: 14 reactions and 10 genes.
The model file names no subsystems; reactions are grouped by the subsystem or pathway that their identifiers have in BiGG, VMH, KEGG or MetaCyc, so a group may be only a fragment of its pathway.
Gene identifiers with a prefix, such as stf:Ssal_00173, appear to be sequence matches in KEGG and can belong to other species.

1. 5-Formyltetrahydrofolate Cyclo-Ligase, EC 6.3.3.2
   5-Formyltetrahydrofolate + ATP -> 5-10-Methenyltetrahydrofolate + ADP + Phosphate  (cytosol)
   Genes: stf:Ssal_00173 or rum:CK1_06990

2. N2-Formyl-N1-(5-phospho-D-ribosyl)glycinamide formyltransferase, EC 2.1.2.2
   N-Formyl-GAR + 2 H+ + Tetrahydrofolate <-> GAR + H2O + 5-10-Methenyltetrahydrofolate  (cytosol)
   Genes: ssr:SALIVB_0047

3. Methenyltetrahydrofolate Cyclohydrolase, EC 3.5.4.9
   H+ + 10-Formyltetrahydrofolate <-> H2O + 5-10-Methenyltetrahydrofolate  (cytosol)
   Genes: ste:STER_0660

4. Methylenetetrahydrofolate Dehydrogenase (Nadp+), EC 1.5.1.5
   NADPH + 5-10-Methenyltetrahydrofolate <-> NADP + 5-10-Methylenetetrahydrofolate  (cytosol)
   Genes: ste:STER_0660

5. 5-Methyltetrahydrofolate:Nad+ Oxidoreductase, EC 1.5.1.20
   5-10-Methylenetetrahydrofolate + NADH + H+ <-> 5-Methyltetrahydrofolate + NAD  (cytosol)
   Genes: ssr:SALIVB_0853

6. 5,10-methylenetetrahydrofolate reductase (FADH)-(NADP), EC 1.5.1.20
   NADPH + H+ + 5-10-Methylenetetrahydrofolate <-> NADP + 5-Methyltetrahydrofolate  (cytosol)
   Genes: ssr:SALIVB_0853

7. 10-Formyltetrahydrofolate:L-methionyl-tRNA N-formyltransferase, EC 2.1.2.9
   10-Formyltetrahydrofolate + L-Methionyl-tRNA <-> N-Formylmethionyl-tRNA + H+ + Tetrahydrofolate  (cytosol)
   Genes: stj:SALIVA_1503 or eat:EAT1b_2867 or thep:DYI95_004580

8. 5,6,7,8-Tetrahydrofolate:Nadp+ Oxidoreductase, EC 1.5.1.3
   Folate + 2 NADPH + 2 H+ <-> 2 NADP + Tetrahydrofolate  (cytosol)
   Genes: seqi:A6J79_05870

9. 5,6,7,8-tetrahydrofolate:NADP+ oxidoreductase, EC 1.5.1.3
   NADP + Tetrahydrofolate <-> NADPH + H+ + Dihydrofolate  (cytosol)
   Genes: seqi:A6J79_05870

10. Dihydrofolate:NAD+ oxidoreductase, EC 1.5.1.3
   NAD + Dihydrofolate <-> NADH + H+ + Folate  (cytosol)
   Genes: seqi:A6J79_05870

11. 5,6,7,8-Tetrahydrofolate:NAD+ oxidoreductase, EC 1.5.1.3
   2 NAD + Tetrahydrofolate <-> 2 NADH + 2 H+ + Folate  (cytosol)
   Genes: seqi:A6J79_05870

12. Dihydrofolate:NADP+ oxidoreductase, EC 1.5.1.3
   NADP + Dihydrofolate <-> NADPH + H+ + Folate  (cytosol)
   Genes: seqi:A6J79_05870

13. 5,6,7,8-Tetrahydrofolate:NAD+ oxidoreductase, EC 1.5.1.3
   NADH + H+ + Dihydrofolate <-> NAD + Tetrahydrofolate  (cytosol)
   Genes: seqi:A6J79_05870

14. Formate--Tetrahydrofolate Ligase, EC 6.3.4.3
   ATP + Formate + Tetrahydrofolate <-> ADP + Phosphate + 10-Formyltetrahydrofolate  (cytosol)
   Genes: stf:Ssal_00941

Subsystem: One carbon pool by folate